Model Exported from COBRA Toolbox (emilpaulitz/PCM): transport
Organism: an organism or community that the file does not name
151 reactions and 9 genes.

reaction | equation | compartment | EC | gene rule | PMID
ABCAT_h1: ABC Acyl Transporter D family member 2, chloroplastic | [FA0705] CoA 16:0 [Palmitoyl-CoA] [outerChloroplastEnvelopeMembrane] + 0.0225689 prot_G00117 [chloroplast] → [FA0705] CoA 16:0 [Palmitoyl-CoA] [cytosol] | several | 7.-.-.- | ATTaz_0_1G50120 | -
ABCAT_h2: ABC Acyl Transporter D family member 2, chloroplastic | [FA0705] CoA 18:0 [Stearoyl-CoA] [outerChloroplastEnvelopeMembrane] + 0.0225689 prot_G00117 [chloroplast] → [FA0705] CoA 18:0 [Stearoyl-CoA] [cytosol] | several | 7.-.-.- | ATTaz_0_1G50120 | -
ABCAT_h3: ABC Acyl Transporter D family member 2, chloroplastic | [FA0705] CoA 18:1(9Z) [Oleoyl-CoA] [outerChloroplastEnvelopeMembrane] + 0.0225689 prot_G00117 [chloroplast] → [FA0705] CoA 18:1(9Z) [Oleoyl-CoA] [cytosol] | several | 7.-.-.- | ATTaz_0_1G50120 | -
ABCAT_h4: fatty acid binding proteins | [FA0705] CoA 18:2(9Z,12Z) [Linoleoyl-CoA] [chloroplastMembrane] + 0.0225689 prot_G00117 [chloroplast] → [FA0705] CoA 18:2(9Z,12Z) [Linoleoyl-CoA] [cytosol] | several | 7.-.-.- | ATTaz_0_1G50120 | -
ABCAT_h5: fatty acid binding proteins | [FA0705] CoA 18:3(9Z,12Z,15Z) [Linolenoyl-CoA] [chloroplastMembrane] + 0.0225689 prot_G00117 [chloroplast] → [FA0705] CoA 18:3(9Z,12Z,15Z) [Linolenoyl-CoA] [cytosol] | several | 7.-.-.- | ATTaz_0_1G50120 | -
FAX1_h1: protein FATTY ACID EXPORT 1, chloroplastic | [FA0101] FA 16:0 [chloroplast] + 0.0134315 prot_G00879 [chloroplast] → [FA0101] FA 16:0 [outerChloroplastEnvelopeMembrane] | several | - | ATTaz_0_3G52650 | -
FAX1_h2: protein FATTY ACID EXPORT 1, chloroplastic | [FA0101] FA 18:0 [chloroplast] + 0.0134315 prot_G00879 [chloroplast] → [FA0101] FA 18:0 [outerChloroplastEnvelopeMembrane] | several | - | ATTaz_0_3G52650 | -
FAX1_h3: Protein FATTY ACID EXPORT 1, chloroplastic | [FA0101] FA 18:1(9Z) [chloroplast] + 0.0134315 prot_G00879 [chloroplast] → [FA0101] FA 18:1(9Z) [outerChloroplastEnvelopeMembrane] | several | - | ATTaz_0_3G52650 | -
Tr_3APr: 3-Aminopropanal transporter | 3-Aminopropanal [cytosol] → 3-Aminopropanal [chloroplast] | several | - | - | -
Tr_CO: CO diffusion of the chloroplast | CO [chloroplast] → CO [cytosol] | several | - | - | -
Tr_CoA_c1: transport, Coenzyme-A | Coenzyme A [cytosol] → Coenzyme A [chloroplast] | several | - | - | -
Tr_CoA_c1_REV: transport, Coenzyme-A (reversible) | Coenzyme A [chloroplast] → Coenzyme A [cytosol] | several | - | - | -
Tr_Fum: Fum exporter | Fumarate [chloroplast] → Fumarate [cytosol] | several | - | - | -
Tr_GDPfuc: Transport of GDP-L-fucose to rest of the cell | GDP-L-fucose [chloroplast] → GDP-L-fucose [cytosol] | several | - | - | -
Tr_GPT1: G6P exporter | Orthophosphate [chloroplast] + beta-D-glucose 6-phosphate [cytosol] → Orthophosphate [cytosol] + beta-D-glucose 6-phosphate [chloroplast] | several | - | - | -
Tr_HCys: H-Cys exporter | Homocysteine [chloroplast] → Homocysteine [cytosol] | several | - | - | -
Tr_Lys2: Lys exporter | Lysine [chloroplast] → Lysine [cytosol] | several | - | - | -
Tr_MI: Transport of myo-Inositol to rest of the cell | myo-Inositol [chloroplast] → myo-Inositol [cytosol] | several | - | - | -
Tr_MetGlyox: Transport of Methylglyoxal from rest of the cell | Methylglyoxal [cytosol] → Methylglyoxal [chloroplast] | several | - | - | -
Tr_NAS: transport of N-Acetylserotonin | N-Acetylserotonin [chloroplast] → N-Acetylserotonin [cytosol] + Melatonin precursor export pseudo metabolite [chloroplast] | several | - | - | -
Tr_NDT3: NAD transporter | Nicotinamide adenine dinucleotide [cytosol] → Nicotinamide adenine dinucleotide [chloroplast] | several | - | - | -
Tr_NDT3_REV: NAD transporter (reversible) | Nicotinamide adenine dinucleotide [chloroplast] → Nicotinamide adenine dinucleotide [cytosol] | several | - | - | -
Tr_NO2: NO2 transporter | Nitrite [cytosol] → Nitrite [chloroplast] | several | - | - | -
Tr_PLP: Transport of Pyridoxal phosphate; vitamin B6 from rest of the cell | Pyridoxal phosphate [cytosol] → Pyridoxal phosphate [chloroplast] | several | - | - | -
Tr_PLT5: Polyol transporter 5 | D-Ribose [cytosol] → D-Ribose [chloroplast] | several | - | - | -
Tr_PRPP: PRPP exporter | 5-Phosphoribosyl 1-pyrophosphate [chloroplast] → 5-Phosphoribosyl 1-pyrophosphate [cytosol] | several | - | - | -
Tr_Phe2: Phe exporter | Phenylalanine [chloroplast] → Phenylalanine [cytosol] | several | - | - | -
Tr_SLG: Transport of Lactoylglutathione to rest of the cell | (R)-S-Lactoylglutathione [chloroplast] → (R)-S-Lactoylglutathione [cytosol] | several | - | - | -
Tr_SeHcys: Transport of Selenohomocysteine | Selenohomocysteine [chloroplast] → Selenohomocysteine [cytosol] | several | - | - | -
Tr_Ser2: Ser exporter | Serine [chloroplast] → Serine [cytosol] | several | - | - | -
Tr_Succ: Transport of Succinate to rest of the cell | Succinate [chloroplast] → Succinate [cytosol] | several | - | - | -
Tr_TGD_1: transport, PA | [GP1001] PA(16:0/18:2(9Z,12Z)), eukaryotic [outerChloroplastEnvelopeMembrane] + 0.0214784 prot_G00268 [chloroplast] + 0.0209566 prot_G00354 [chloroplast] + 0.0230628 prot_G00723 [chloroplast] + 0.00608194 prot_Q8VY77 [chloroplast] + 0.0350186 prot_Q9M903 [chloroplast] → [GP1001] PA(16:0/18:2(9Z,12Z)), eukaryotic [chloroplastMembrane] | several | - | ATTaz_0_1G28040 and ATTaz_0_1G57400 and ATTaz_0_3G29640 and At1g27695 and At3g06960 | -
Tr_TGD_2: transport, PA | [GP1001] PA(18:2(9Z,12Z)/18:2(9Z,12Z)) [outerChloroplastEnvelopeMembrane] + 0.0214784 prot_G00268 [chloroplast] + 0.0209566 prot_G00354 [chloroplast] + 0.0230628 prot_G00723 [chloroplast] + 0.00608194 prot_Q8VY77 [chloroplast] + 0.0350186 prot_Q9M903 [chloroplast] → [GP1001] PA(18:2(9Z,12Z)/18:2(9Z,12Z)) [chloroplastMembrane] | several | - | ATTaz_0_1G28040 and ATTaz_0_1G57400 and ATTaz_0_3G29640 and At1g27695 and At3g06960 | -
Tr_TGD_3: transport, PA | [GP1001] PA(18:1(9Z)_18:2(9Z,12Z)) [outerChloroplastEnvelopeMembrane] + 0.0214784 prot_G00268 [chloroplast] + 0.0209566 prot_G00354 [chloroplast] + 0.0230628 prot_G00723 [chloroplast] + 0.00608194 prot_Q8VY77 [chloroplast] + 0.0350186 prot_Q9M903 [chloroplast] → [GP1001] PA(18:1(9Z)_18:2(9Z,12Z)) [chloroplastMembrane] | several | - | ATTaz_0_1G28040 and ATTaz_0_1G57400 and ATTaz_0_3G29640 and At1g27695 and At3g06960 | -
Tr_Trp: transport of tryptophan | L-Tryptophan [chloroplast] → L-Tryptophan [cytosol] + Melatonin biosynthesis ex-/import constraint [chloroplast] | several | - | - | -
Tr_5MT: transport of 5-methoxytryptamine | 5-Methoxytryptamine [cytosol] + Melatonin biosynthesis ex-/import constraint [chloroplast] → 5-Methoxytryptamine [chloroplast] | several | - | - | -
Tr_serotonin: transport of serotonin | Serotonin [cytosol] + Melatonin biosynthesis ex-/import constraint [chloroplast] → Serotonin [chloroplast] | several | - | - | -
Tr_chlCat: Transport of primary fluorescent chlorophyll catabolite to rest of the cell | Primary fluorescent chlorophyll catabolite [chloroplast] → Primary fluorescent chlorophyll catabolite [cytosol] | several | - | - | -
Tr_choline: Choline transporter | Choline [cytosol] → Choline [chloroplast] | several | - | - | -
Tr_dCMP: Transport of dCMP from rest of the cell | dCMP [cytosol] → dCMP [chloroplast] | several | - | - | -
Tr_dCyt: Transport of Deoxycytidine from rest of the cell | Deoxycytidine [cytosol] → Deoxycytidine [chloroplast] | several | - | - | -
Tr_deca: Transport of Decanoic acid to rest of the cell | Decanoic acid [chloroplast] → Decanoic acid [cytosol] | several | - | - | -
Tr_dodeca: Transport of Dodecanoic acid to rest of the cell | Dodecanoic acid [chloroplast] → Dodecanoic acid [cytosol] | several | - | - | -
Tr_entIkaur: Transport of ent-Isokaurene to rest of the cell | ent-Isokaurene [chloroplast] → ent-Isokaurene [cytosol] | several | - | - | -
Tr_kaur: Transport of ent-kaurene to rest of the cell | ent-Kaurene [chloroplast] → ent-Kaurene [cytosol] | several | - | - | -
Tr_melatonin: transport of melatonin | Melatonin [chloroplast] → Melatonin [cytosol] + Melatonin precursor export pseudo metabolite [chloroplast] | several | - | - | -
Tr_mycose: Transport of alpha,alpha-Trehalose to rest of the cell | alpha,alpha-Trehalose [chloroplast] → alpha,alpha-Trehalose [cytosol] | several | - | - | -
Tr_nh4: Ammonia transporter | Ammonia [cytosol] → Ammonia [chloroplast] | several | - | - | -
Tr_octa: Transport of Octanoic acid to rest of the cell | Octanoic acid [chloroplast] → Octanoic acid [cytosol] | several | - | - | -
Tr_oxgl: 2-Oxoglutaramate transporter | 2-Oxoglutaramate [cytosol] → 2-Oxoglutaramate [chloroplast] | several | - | - | -
Tr_oxsuc: 2-Oxosuccinamate transporter | 2-Oxosuccinamate [cytosol] → 2-Oxosuccinamate [chloroplast] | several | - | - | -
Tr_pABA: p-ABA transporter, precursor for THF production | 4-Aminobenzoate; p-ABA [chloroplast] → 4-Aminobenzoate; p-ABA [cytosol] + THF biosynthesis ex-/import constraint [chloroplast] | several | - | - | -
Tr_THF | 5,6,7,8-Tetrahydrofolate [cytosol] + THF biosynthesis ex-/import constraint [chloroplast] → 5,6,7,8-Tetrahydrofolate [chloroplast] | several | - | - | -
Tr_THF_REV: Tr_THF (reversible) | 5,6,7,8-Tetrahydrofolate [chloroplast] → 5,6,7,8-Tetrahydrofolate [cytosol] + THF biosynthesis ex-/import constraint [chloroplast] | several | - | - | -
Tr_pimDiene: Transport of 9beta-Pimara-7,15-diene to rest of the cell | 9beta-Pimara-7,15-diene [chloroplast] → 9beta-Pimara-7,15-diene [cytosol] | several | - | - | -
Tr_putr: Transport of Putrescine to rest of the cell | Putrescine [chloroplast] → Putrescine [cytosol] | several | - | - | -
Tr_riboflav: riboflavin transporter | Riboflavin [chloroplast] → Riboflavin [cytosol] | several | - | - | -
Tr_sandar: Transport of Sandaracopimaradiene to rest of the cell | (+)-Sandaracopimaradiene [chloroplast] → (+)-Sandaracopimaradiene [cytosol] | several | - | - | -
Tr_suc: Sucrose transporter | Sucrose [cytosol] + 7.93429 prot_Q0WWW9 [chloroplast] → Sucrose [chloroplast] | several | - | At5g59250 | -
Tr_tZrib: trans-zeatin riboside transporter, precursor for zeatin/cytokininin production | trans-Zeatin riboside [chloroplast] → trans-Zeatin riboside [cytosol] | several | - | - | -
Tr_tetradeca: Transport of Tetradecanoic acid to rest of the cell | Tetradecanoic acid [chloroplast] → Tetradecanoic acid [cytosol] | several | - | - | -
Tr_vitE: Transport of alpha-Tocopherol to rest of the cell | alpha-Tocopherol [chloroplast] → alpha-Tocopherol [cytosol] | several | - | - | -
Tr_xanth: Xanthoxin transporter, precursor for ABA production | Xanthoxin [chloroplast] → Xanthoxin [cytosol] | several | - | - | -
t_CLT | gamma-L-Glutamyl-L-cysteine [chloroplast] → gamma-L-Glutamyl-L-cysteine [cytosol] | several | - | - | -
t_MEX | Maltose [chloroplast] → Maltose [cytosol] | several | - | - | -
t_XPT_E4P | Orthophosphate [chloroplast] + D-Erythrose 4-phosphate [cytosol] → Orthophosphate [cytosol] + Erythrose 4-phosphate [chloroplast] | several | - | - | -
t_XPT_R5P | Orthophosphate [chloroplast] + D-Ribulose 5-phosphate [cytosol] → Orthophosphate [cytosol] + Ribulose 5-phosphate [chloroplast] | several | - | - | -
t_XPT_X5P | Orthophosphate [chloroplast] + D-Xylulose 5-phosphate [cytosol] → Orthophosphate [cytosol] + Xylulose 5-phosphate [chloroplast] | several | - | - | -
t_pGlcT | Glucose [chloroplast] → Glucose [cytosol] | several | - | - | -
Tr_AC1: AC diffusion | Acetate [cytosol] → Acetate [chloroplast] | several | - | - | -
Tr_AC1_REV: AC diffusion (reversible) | Acetate [chloroplast] → Acetate [cytosol] | several | - | - | -
Tr_BT11: Brittle1 protein transporter | Adenosine 5-monophosphate [chloroplast] → Adenosine 5-monophosphate [cytosol] | several | - | - | -
Tr_NDT1_REV: NAD transporter (reversible) | Adenosine 5-monophosphate [cytosol] + Nicotinamide adenine dinucleotide [chloroplast] → Adenosine 5-monophosphate [chloroplast] + Nicotinamide adenine dinucleotide [cytosol] | several | - | - | -
Tr_NDT1: NAD transporter | Adenosine 5-monophosphate [chloroplast] + Nicotinamide adenine dinucleotide [cytosol] → Adenosine 5-monophosphate [cytosol] + Nicotinamide adenine dinucleotide [chloroplast] | several | - | - | -
Tr_BT12: Brittle1 protein transporter | Adenosine 5-diphosphate [chloroplast] → Adenosine 5-diphosphate [cytosol] | several | - | - | -
Tr_NDT2_REV: NAD transporter (reversible) | Adenosine 5-diphosphate [cytosol] + Nicotinamide adenine dinucleotide [chloroplast] → Adenosine 5-diphosphate [chloroplast] + Nicotinamide adenine dinucleotide [cytosol] | several | - | - | -
Tr_NDT2: NAD transporter | Adenosine 5-diphosphate [chloroplast] + Nicotinamide adenine dinucleotide [cytosol] → Adenosine 5-diphosphate [cytosol] + Nicotinamide adenine dinucleotide [chloroplast] | several | - | - | -
t_NTT_REV: t_NTT (reversible) | Adenosine 5-triphosphate [chloroplast] + Adenosine 5-diphosphate [cytosol] → Adenosine 5-triphosphate [cytosol] + Adenosine 5-diphosphate [chloroplast] | several | - | - | -
Tr_NTT: Nucleotide transporter | Adenosine 5-triphosphate [cytosol] + Adenosine 5-diphosphate [chloroplast] + Orthophosphate [chloroplast] → Adenosine 5-triphosphate [chloroplast] + Adenosine 5-diphosphate [cytosol] + Orthophosphate [cytosol] | several | - | - | -
Tr_BT13: Brittle1 protein transporter | Adenosine 5-triphosphate [chloroplast] → Adenosine 5-triphosphate [cytosol] | several | - | - | -
Tr_Pi: Import Pi | 3 H2O, water [cytosol] + 3 Adenosine 5-triphosphate [cytosol] → 3 Adenosine 5-diphosphate [cytosol] + 2 Orthophosphate [cytosol] + Orthophosphate [chloroplast] + 3 H+, proton [chloroplast] | several | - | - | -
Tr_H_REV: transport, PC (reversible) | H+, proton [chloroplast] → H+, proton [cytosol] | several | - | - | -
Tr_H: transport, PC | H+, proton [cytosol] → H+, proton [chloroplast] | several | - | - | -
Tr_Pyr_H_hc_REV: Tr_Pyr_H_hc (reversible) | Pyruvate [chloroplast] + H+, proton [chloroplast] → Pyruvate [cytosol] + H+, proton [cytosol] | several | - | - | -
Tr_Pyr_H_hc | Pyruvate [cytosol] + H+, proton [cytosol] → Pyruvate [chloroplast] + H+, proton [chloroplast] | several | - | - | -
Tr_Pyr_Mal_hc | Pyruvate [chloroplast] + Malate [cytosol] → Pyruvate [cytosol] + Malate [chloroplast] | several | - | - | -
Tr_Pyr_Mal_hc_REV: Tr_Pyr_Mal_hc (reversible) | Pyruvate [cytosol] + Malate [chloroplast] → Pyruvate [chloroplast] + Malate [cytosol] | several | - | - | -
t_DiT2 | Glutamate [chloroplast] + Malate [cytosol] → Glutamate [cytosol] + Malate [chloroplast] | several | - | - | -
Tr_Glu2: Glu importer | Glutamate [cytosol] → Glutamate [chloroplast] | several | - | - | -
t_DiT1 | alpha-Ketoglutarate, 2-Oxoglutarate [cytosol] + Malate [chloroplast] → alpha-Ketoglutarate, 2-Oxoglutarate [chloroplast] + Malate [cytosol] | several | - | - | -
t_DiT1b | Oxaloacetate [cytosol] + Malate [chloroplast] → Oxaloacetate [chloroplast] + Malate [cytosol] | several | - | - | -
Tr_Ura: transport, Uracil | H+, proton [cytosol] + Pyrimidine (precursor) ex-/import pseudo metabolite [chloroplast] + Uracil [cytosol] + 14.4557 prot_G01562 [chloroplast] → H+, proton [chloroplast] + Uracil [chloroplast] | several | - | ATTaz_0_5G12500 | -
t_NTT | Adenosine 5-triphosphate [cytosol] + Adenosine 5-diphosphate [chloroplast] → Adenosine 5-triphosphate [chloroplast] + Adenosine 5-diphosphate [cytosol] | several | - | - | -
Tr_CMPh: transport, CMP | Cytidine 5-monophosphate [chloroplast] → Cytidine 5-monophosphate [cytosol] | several | - | - | -
Tr_CMPh_REV: transport, CMP (reversible) | Cytidine 5-monophosphate [cytosol] → Cytidine 5-monophosphate [chloroplast] | several | - | - | -
Tr_CO2h: CO2 diffusion | CO2, carbon dioxide [cytosol] → CO2, carbon dioxide [chloroplast] | several | - | - | -
Tr_CO2h_REV: CO2 diffusion (reversible) | CO2, carbon dioxide [chloroplast] → CO2, carbon dioxide [cytosol] | several | - | - | -
Tr_CTPh: transport, CTP | Cytidine triphosphate [cytosol] → Cytidine triphosphate [chloroplast] | several | - | - | -
Tr_CTPh_REV: transport, CTP (reversible) | Cytidine triphosphate [chloroplast] → Cytidine triphosphate [cytosol] | several | - | - | -
Tr_Cas_h: transport, CAs | N-Carbamoyl-L-aspartate [chloroplast] → N-Carbamoyl-L-aspartate [cytosol] + Pyrimidine (precursor) ex-/import pseudo metabolite [chloroplast] | several | - | - | -
Tr_Cas_h_REV: transport, CAs (reversible) | N-Carbamoyl-L-aspartate [cytosol] + Pyrimidine (precursor) ex-/import pseudo metabolite [chloroplast] → N-Carbamoyl-L-aspartate [chloroplast] | several | - | - | -
Tr_DHL_h: transport, dAD | (R)-N6-dihydrolipoyl-L-lysyl-(protein) [cytosol] → (R)-N6-dihydrolipoyl-L-lysyl-(protein) [chloroplast] | several | - | - | -
Tr_DHL_h_REV: transport, dAD (reversible) | (R)-N6-dihydrolipoyl-L-lysyl-(protein) [chloroplast] → (R)-N6-dihydrolipoyl-L-lysyl-(protein) [cytosol] | several | - | - | -
Tr_GDP: transport, GDP | Guanosine diphosphate [cytosol] → Guanosine diphosphate [chloroplast] | several | - | - | -
Tr_GDP_REV: transport, GDP (reversible) | Guanosine diphosphate [chloroplast] → Guanosine diphosphate [cytosol] | several | - | - | -
Tr_GLE1: transport, PC | [GP0101] PC(16:0/18:2(9Z,12Z)) [cytosol] → [GP0101] PC(16:0/18:2(9Z,12Z)) [outerChloroplastEnvelopeMembrane] | several | - | - | -
Tr_GLE1_REV: transport, PC (reversible) | [GP0101] PC(16:0/18:2(9Z,12Z)) [outerChloroplastEnvelopeMembrane] → [GP0101] PC(16:0/18:2(9Z,12Z)) [cytosol] | several | - | - | -
Tr_GLE2: transport, PC | [GP0101] PC(18:1(9Z)_18:2(9Z,12Z)) [cytosol] → [GP0101] PC(18:1(9Z)_18:2(9Z,12Z)) [outerChloroplastEnvelopeMembrane] | several | - | - | -
Tr_GLE2_REV: transport, PC (reversible) | [GP0101] PC(18:1(9Z)_18:2(9Z,12Z)) [outerChloroplastEnvelopeMembrane] → [GP0101] PC(18:1(9Z)_18:2(9Z,12Z)) [cytosol] | several | - | - | -
Tr_GLE3: transport, PC | [GP0101] PC(18:2(9Z,12Z)/18:2(9Z,12Z)) [cytosol] → [GP0101] PC(18:2(9Z,12Z)/18:2(9Z,12Z)) [outerChloroplastEnvelopeMembrane] | several | - | - | -
Tr_GLE3_REV: transport, PC (reversible) | [GP0101] PC(18:2(9Z,12Z)/18:2(9Z,12Z)) [outerChloroplastEnvelopeMembrane] → [GP0101] PC(18:2(9Z,12Z)/18:2(9Z,12Z)) [cytosol] | several | - | - | -
Tr_GTP: transport, GTP | Guanosine triphosphate [cytosol] → Guanosine triphosphate [chloroplast] | several | - | - | -
Tr_GTP_REV: transport, GTP (reversible) | Guanosine triphosphate [chloroplast] → Guanosine triphosphate [cytosol] | several | - | - | -
Tr_H2Oh: H2O diffusion | H2O, water [cytosol] → H2O, water [chloroplast] | several | - | - | -
Tr_H2Oh_REV: H2O diffusion (reversible) | H2O, water [chloroplast] → H2O, water [cytosol] | several | - | - | -
Tr_H2S1: H2S diffusion | Hydrosulfide [cytosol] → Hydrosulfide [chloroplast] | several | - | - | -
Tr_H2S1_REV: H2S diffusion (reversible) | Hydrosulfide [chloroplast] → Hydrosulfide [cytosol] | several | - | - | -
Tr_MOB_c1: transport, MOB | 3-Methyl-2-oxobutanoate [chloroplast] → 3-Methyl-2-oxobutanoate [cytosol] | several | - | - | -
Tr_MOB_c1_REV: transport, MOB (reversible) | 3-Methyl-2-oxobutanoate [cytosol] → 3-Methyl-2-oxobutanoate [chloroplast] | several | - | - | -
Tr_NAR: transport, NAR | Nicotinic acid ribonucleotide [chloroplast] → Nicotinic acid ribonucleotide [cytosol] | several | - | - | -
Tr_NAR_REV: transport, NAR (reversible) | Nicotinic acid ribonucleotide [cytosol] → Nicotinic acid ribonucleotide [chloroplast] | several | - | - | -
Tr_O2h: O2 diffusion | O2, oxygen [cytosol] → O2, oxygen [chloroplast] | several | - | - | -
Tr_O2h_REV: O2 diffusion (reversible) | O2, oxygen [chloroplast] → O2, oxygen [cytosol] | several | - | - | -
Tr_OPDA_c1: transport, OPDA | [FA0201] FA 18:4;O [(15Z)-12-Oxophyto-10,15-dienoate] [chloroplastMembrane] → [FA0201] FA 18:4;O [(15Z)-12-Oxophyto-10,15-dienoate] [cytosol] | several | - | - | -
Tr_OPDA_c1_REV: transport, OPDA (reversible) | [FA0201] FA 18:4;O [(15Z)-12-Oxophyto-10,15-dienoate] [cytosol] → [FA0201] FA 18:4;O [(15Z)-12-Oxophyto-10,15-dienoate] [chloroplastMembrane] | several | - | - | -
Tr_SA: transport, SA | Shikimate [chloroplast] → Shikimate [cytosol] | several | - | - | -
Tr_SA_REV: transport, SA (reversible) | Shikimate [cytosol] → Shikimate [chloroplast] | several | - | - | -
Tr_SO4: SO4 diffusion | Sulfate [cytosol] → Sulfate [chloroplast] | several | - | - | -
Tr_SO4_REV: SO4 diffusion (reversible) | Sulfate [chloroplast] → Sulfate [cytosol] | several | - | - | -
Tr_SeO4: Diffusion of selenate (analogously to SO4) | Selenate [cytosol] → Selenate [chloroplast] | several | - | - | -
Tr_SeO4_REV: Diffusion of selenate (analogously to SO4) (reversible) | Selenate [chloroplast] → Selenate [cytosol] | several | - | - | -
Tr_TPT1: TP/Pi translocator | Orthophosphate [cytosol] + 3-Phosphoglycerate [chloroplast] → Orthophosphate [chloroplast] + 3-Phosphoglycerate [cytosol] | several | - | - | -
Tr_TPT1_REV: TP/Pi translocator (reversible) | Orthophosphate [chloroplast] + 3-Phosphoglycerate [cytosol] → Orthophosphate [cytosol] + 3-Phosphoglycerate [chloroplast] | several | - | - | -
tPT_DAP: t TPT DAP | Orthophosphate [cytosol] + glycerone phosphate [chloroplast] + 3-Phosphoglycerate [cytosol] → Orthophosphate [chloroplast] + Dihydroxyacetone phosphate [cytosol] + 3-Phosphoglycerate [chloroplast] | several | - | - | -
Tr_TPT3_REV: TP/Pi translocator (reversible) | Orthophosphate [chloroplast] + Dihydroxyacetone phosphate [cytosol] → Orthophosphate [cytosol] + glycerone phosphate [chloroplast] | several | - | - | -
Tr_TPT3: TP/Pi translocator | Orthophosphate [cytosol] + glycerone phosphate [chloroplast] → Orthophosphate [chloroplast] + Dihydroxyacetone phosphate [cytosol] | several | - | - | -
tPT_G3P: t TPT G3P | Orthophosphate [cytosol] + Glyceraldehyde 3-phosphate [chloroplast] + 3-Phosphoglycerate [cytosol] → Orthophosphate [chloroplast] + Glyceraldehyde 3-phosphate [cytosol] + 3-Phosphoglycerate [chloroplast] | several | - | - | -
Tr_TPT2_REV: TP/Pi translocator (reversible) | Orthophosphate [chloroplast] + Glyceraldehyde 3-phosphate [cytosol] → Orthophosphate [cytosol] + Glyceraldehyde 3-phosphate [chloroplast] | several | - | - | -
Tr_TPT2: TP/Pi translocator | Orthophosphate [cytosol] + Glyceraldehyde 3-phosphate [chloroplast] → Orthophosphate [chloroplast] + Glyceraldehyde 3-phosphate [cytosol] | several | - | - | -
Tr_aMet_ahCys: adomet / adohcy exchange | Adenosylhomocysteine [cytosol] + S-Adenosylmethionine [chloroplast] → Adenosylhomocysteine [chloroplast] + S-Adenosylmethionine [cytosol] | several | - | - | -
Tr_aMet_ahCys_REV: adomet / adohcy exchange (reversible) | Adenosylhomocysteine [chloroplast] + S-Adenosylmethionine [cytosol] → Adenosylhomocysteine [cytosol] + S-Adenosylmethionine [chloroplast] | several | - | - | -
Tr_beta-GG_c: transport, beta-GG | 3-beta-D-Galactosyl-sn-glycerol [chloroplast] → 3-beta-D-Galactosyl-sn-glycerol [cytosol] | several | - | - | -
Tr_beta-GG_c_REV: transport, beta-GG (reversible) | 3-beta-D-Galactosyl-sn-glycerol [cytosol] → 3-beta-D-Galactosyl-sn-glycerol [chloroplast] | several | - | - | -
Tr_tRNA: transport, tRNA | tRNA(Glu) [cytosol] → tRNA(Glu) [chloroplast] | several | - | - | -
Tr_tRNA_REV: transport, tRNA (reversible) | tRNA(Glu) [chloroplast] → tRNA(Glu) [cytosol] | several | - | - | -
t_GA: glycolate transporter | Glycolate [chloroplast] → Glycolate [cytosol] + photorespiration exchange constraint [chloroplast] | several | - | - | -
t_GA_REV: glycolate transporter (reversible) | Glycolate [cytosol] + photorespiration exchange constraint [chloroplast] → Glycolate [chloroplast] | several | - | - | -
t_Gl_REV: glycerate transporter (reversible) | D-glycerate [cytosol] + photorespiration exchange constraint [chloroplast] + 0.446751 prot_standard [chloroplast] → Glycerate [chloroplast] | several | - | - | -
t_Gl: glycerate transporter | Glycerate [chloroplast] + 0.446751 prot_standard [chloroplast] → D-glycerate [cytosol] + photorespiration exchange constraint [chloroplast] | several | - | - | -
t_PPT | Orthophosphate [chloroplast] + Phosphoenolpyruvate [cytosol] → Orthophosphate [cytosol] + Phosphoenolpyruvate [chloroplast] | several | - | - | -
t_PPT_REV: t_PPT (reversible) | Orthophosphate [cytosol] + Phosphoenolpyruvate [chloroplast] → Orthophosphate [chloroplast] + Phosphoenolpyruvate [cytosol] | several | - | - | -

Genes: ATTaz_0_1G50120, ATTaz_0_3G52650, ATTaz_0_1G28040, ATTaz_0_1G57400, ATTaz_0_3G29640, At1g27695, At3g06960, ATTaz_0_5G12500, At5g59250